One subsystem of AGORA2 Pseudomonas putida ND6, a genome-scale metabolic model of Pseudomonas putida ND6, version 2.01: 11 reactions and 15 genes.
Reactions are grouped by the subsystem they have in other AGORA2 strains.

1. glutamate racemase, EC 5.1.1.3
   D-Glutamate ⇌ L-glutamate  (cytoplasm)
   Genes: 231023.4.3123.peg

2. L-Alanine Transaminase, EC 2.6.1.2
   2-Oxoglutarate + L-alanine ⇌ L-glutamate + Pyruvate  (cytoplasm)

3. Glutamine Synthetase, EC 6.3.1.2
   ATP + L-glutamate + Ammonium → ADP + L-glutamine + H+ + phosphate  (cytoplasm)
   Genes: 231023.4.2025_18.peg

4. glutaminase, EC 1.4.1.13, 1.4.7.1, 3.5.1.2, 3.5.1.38, 4.3.3.6, 6.3.4.2, 6.3.5.2, 6.3.5.4, 6.3.5.5
   L-glutamine + H2O → L-glutamate + Ammonium  (cytoplasm)
   Genes: 231023.4.251.peg

5. glutamate dehydrogenase (NAD), EC 1.4.1.4
   L-glutamate + H2O + NAD+ → 2-Oxoglutarate + H+ + NADH + Ammonium  (cytoplasm)
   Genes: 231023.4.779_7.peg

6. 4-aminobutyrate transaminase, EC 2.6.1.19
   4-Aminobutanoate + 2-Oxoglutarate → L-glutamate + Succinic semialdehyde  (cytoplasm)
   Genes: YSA_RS14125 or YSA_RS01965

7. glutamate dehydrogenase (NADP), EC 1.4.1.4
   L-glutamate + H2O + NADP+ ⇌ 2-Oxoglutarate + H+ + NADPH + Ammonium  (cytoplasm)
   Genes: 231023.4.3063_8.peg

8. L-Glutamate:NADP+ oxidoreductase (transaminating), EC 1.4.1.13
   2 L-glutamate + NADP+ ⇌ 2-Oxoglutarate + L-glutamine + H+ + NADPH  (cytoplasm)
   Genes: YSA_RS11300 and (YSA_RS11305 or YSA_RS02805 or YSA_RS15800 or YSA_RS28965)

9. glutamate synthase (NADH2), EC 1.4.1.13
   2-Oxoglutarate + L-glutamine + H+ + NADH → 2 L-glutamate + NAD+  (cytoplasm)
   Genes: 231023.4.2067_2.peg or 231023.4.2068_1.peg

10. 1-pyrroline-5-carboxylate dehydrogenase, EC 1.5.1.12
   1-Pyrroline-5-carboxylate + 2 H2O + NAD+ → L-glutamate + H+ + NADH  (cytoplasm)
   Genes: YSA_RS10565

11. 1-pyrroline-5-carboxylate dehydrogenase, EC 1.5.1.12
   L-Glutamate 5-semialdehyde + H2O + NAD+ → L-glutamate + 2 H+ + NADH  (cytoplasm)
   Genes: YSA_RS10565

Subsystem: Glutamate metabolism